Folate biosynthesis in Dialister invisus DSM 15470
Subsystem of 592028.3 (emmamglass/ProbioticsAndWomensHealth), a genome-scale metabolic model of Dialister invisus DSM 15470. It holds 13 reactions and 9 genes.
The model file names no subsystems; reactions are grouped by the subsystem or pathway that their identifiers have in BiGG, VMH, KEGG or MetaCyc, so a group may be only a fragment of its pathway.
The model names genes by KEGG entries, such as dho:Dia5BBH33_15760. These are probably homologs, not this organism's own genes.

1. 7-carboxy-7-carbaguanine:ammonia ligase (ADP-forming) (rxn16824_c), EC 6.3.4.20
   2-amino-4-oxo-4,7-dihydro-3H-pyrrolo[2,3-d]pyrimidine-5-carboxylate + ATP + NH3 -> 7-Cyano-7-deazaguanine + H2O + ADP + Phosphate + H+  (cytosol)
   Genes: dho:Dia5BBH33_15760

2. Gtp 8,9-Hydrolase (rxn00302_c), EC 3.5.4.16
   H2O + GTP -> Formamidopyrimidine nucleoside triphosphate + H+  (cytosol)
   Genes: dho:Dia5BBH33_15730 or fmo:C4N19_01830

3. Formamidopyrimidine Nucleoside Triphosphate Amidohydrolase (rxn03419_c), EC 3.5.4.16
   H2O + Formamidopyrimidine nucleoside triphosphate <-> 2,5-Diaminopyrimidine nucleoside triphosphate + Formate + H+  (cytosol)
   Genes: dho:Dia5BBH33_15730 or fmo:C4N19_01830

4. 2,5-Diaminopyrimidine Nucleoside Triphosphate Mutase (rxn03421_c), EC 3.5.4.16
   2,5-Diaminopyrimidine nucleoside triphosphate <-> 2,5-Diamino-6-(5'-triphosphoryl-3',4'-trihydroxy-2'-oxopentyl)- amino-4-oxopyrimidine  (cytosol)
   Genes: dho:Dia5BBH33_15730 or fmo:C4N19_01830

5. 2-Amino-4-Hydroxy-6-(Erythro-1,2,3-Trihydroxypropyl) Dihydropteridine Triphosphate Hydrolase (rxn03174_c), EC 3.5.4.16
   2,5-Diamino-6-(5'-triphosphoryl-3',4'-trihydroxy-2'-oxopentyl)- amino-4-oxopyrimidine -> H2O + 7,8-Dihydroneopterin 3'-triphosphate  (cytosol)
   Genes: dho:Dia5BBH33_15730 or fmo:C4N19_01830

6. 2-Amino-4-Hydroxy-6-(Erythro-1,2,3-Trihydroxypropyl) Dihydropteridine Triphosphate Phosphohydrolase (Alkaline Optimum) (rxn03167_c), EC 3.1.3.1
   7,8-Dihydroneopterin 3'-triphosphate + 3 H2O -> 3 Phosphate + 2 H+ + Dihydroneopterin  (cytosol)
   Genes: llm:llmg_1854

7. Dihydroneopterin Aldolase (rxn30368_c), EC 4.1.2.25
   Dihydroneopterin <-> Glycolaldehyde + 6-hydroxymethyl dihydropterin  (cytosol)
   Genes: dho:Dia5BBH33_11100

8. 2-amino-4-hydroxy-6-hydroxymethyldihydropteridine diphosphokinase (rxn30396_c), EC 2.7.6.3
   ATP + 6-hydroxymethyl dihydropterin <-> 2-Amino-4-hydroxy-6-hydroxymethyl-7-8-dihydropteridinediphosphate + AMP + 2 H+  (cytosol)
   Genes: dho:Dia5BBH33_11090

9. (2-amino-4-hydroxy-7,8-dihydropteridin-6-yl)methyl-diphosphate:4-aminobenzoate 2-amino-4-hydroxydihydropteridine-6-methenyltransferase (rxn30380_c), EC 2.5.1.15
   ABEE + 2-Amino-4-hydroxy-6-hydroxymethyl-7-8-dihydropteridinediphosphate -> Dihydropteroate + PPi  (cytosol)
   Genes: dho:Dia5BBH33_11110

10. 2-Amino-4-hydroxy-6-hydroxymethyl-7,8-dihydropteridine:4- (rxn30369_c), EC 2.5.1.15
   ABEE + 6-hydroxymethyl dihydropterin <-> H2O + Dihydropteroate  (cytosol)
   Genes: dho:Dia5BBH33_11110

11. 7,8-dihydrofolate synthetase (rxn19488_c), EC 6.3.2.12, 6.3.2.17
   ATP + L-Glutamate + Dihydropteroate -> ADP + Phosphate + H+ + Dihydrofolate  (cytosol)
   Genes: dho:Dia5BBH33_06700

12. 2-Amino-4-Hydroxy-6-(Erythro-1,2,3-Trihydroxypropyl) Dihydropteridine Triphosphate Lyase (rxn02986_c), EC 4.2.3.12
   7,8-Dihydroneopterin 3'-triphosphate <-> 6-Pyruvoyltetrahydropterin + Triphosphate  (cytosol)
   Genes: dho:Dia5BBH33_15750

13. 7,8-Dihydroneopterin 3'-Triphosphate Acetaldehyde-Lyase (6-Carboxy-5,6,7,8-Tetrahydropterin And Triphosphate-Forming) (rxn16806_c), EC 4.1.2.50
   H2O + 7,8-Dihydroneopterin 3'-triphosphate <-> 2-amino-4-oxo-3,4,5,6,7,8-hexahydropteridine-6-carboxylate + H+ + Acetaldehyde + Triphosphate  (cytosol)
   Genes: dho:Dia5BBH33_15750

Genes: dho:Dia5BBH33_11100, dho:Dia5BBH33_15760, dho:Dia5BBH33_11090, llm:llmg_1854, dho:Dia5BBH33_15730, fmo:C4N19_01830, dho:Dia5BBH33_11110, dho:Dia5BBH33_15750, dho:Dia5BBH33_06700